One subsystem of AGORA2 Enterococcus faecium E1626, a genome-scale metabolic model of Enterococcus faecium E1626, version 2.01: 9 reactions and 10 genes.

reaction | equation | compartment | EC | gene rule | PMID
acyl-carrier protein synthase | apoprotein + Coenzyme A => acyl carrier protein + proton + adenosine 3,5-bismonophosphate(4-) | cytosol | 2.7.8.7 | OIQ_RS14955 | -
2-dehydropantoate 2-reductase | 2-Dehydropantoate + proton + Nicotinamide adenine dinucleotide phosphate - reduced => Nicotinamide adenine dinucleotide phosphate + (R)-Pantoate | cytosol | 1.1.1.169 | 1138907.3.1375.peg or 1138907.3.1726.peg | -
Pantothenate Kinase | ATP + (R)-Pantothenate => D-4-Phosphopantothenate + ADP + proton | cytosol | 2.7.1.33 | 1138907.3.1944_7.peg | -
Phosphopantothenate-Cysteine Ligase | D-4-Phosphopantothenate + ATP + L-cysteine => N-((R)-4-Phosphopantothenoyl)-L-cysteine + AMP + proton + Diphosphate | cytosol | 6.3.2.-, 6.3.2.5 | OIQ_RS12745 or OIQ_RS12750 | -
Phosphopantothenoylcysteine Decarboxylase | N-((R)-4-Phosphopantothenoyl)-L-cysteine + proton => Carbon dioxide + Pantetheine 4-phosphate | cytosol | 4.1.1.36 | 1138907.3.1331.peg | -
Phosphopantetheine Adenylyltransferase (Ec 2.7.7.3) | ATP + proton + Pantetheine 4-phosphate => Dephospho-CoA + Diphosphate | cytosol | - | 1138907.3.733_15.peg | -
Dephospho Coenzyme A Kinase | ATP + Dephospho-CoA => ADP + Coenzyme A + proton | cytosol | 2.7.1.24 | 1138907.3.387_12.peg | -
ATP:Pantothenate 4-Phosphotransferase | ATP + pantetheine <=> ADP + proton + Pantetheine 4-phosphate | cytosol | 2.7.1.33 | 1138907.3.1944_7.peg | -
(R)-4-Phosphopantothenate:L-Cysteine Ligase Ec:6.3.2.5 | D-4-Phosphopantothenate + CTP + L-cysteine => N-((R)-4-Phosphopantothenoyl)-L-cysteine + CMP + proton + Diphosphate | cytosol | 6.3.2.5 | 1138907.3.1330.peg | -

Genes: OIQ_RS14955, 1138907.3.387_12.peg, 1138907.3.1375.peg, 1138907.3.1726.peg, 1138907.3.1944_7.peg, 1138907.3.1331.peg, OIQ_RS12745, OIQ_RS12750, 1138907.3.733_15.peg, 1138907.3.1330.peg

Subsystem: CoA synthesis